Pathway: Peroxisome - Rhizobium sp. N731
KEGG pathway rhx04146
Organism: Rhizobium sp. N731 (Prokaryotes > Bacteria > Alphaproteobacteria > Rhizobium)
Projected from a reference pathway through KEGG orthologs, so not all of it need apply to this organism.
Class: Cellular Processes > Transport and catabolism

## Genes
fadD (AMK02_CH00495): long-chain-fatty-acid--CoA ligase [K01897; EC 6.2.1.3]
AMK02_CH00133: NADH pyrophosphatase-like protein [K03426; EC 3.6.1.22]
matA (AMK02_CH00963): malonyl-CoA decarboxylase protein [K01578; EC 4.1.1.9]
icd (AMK02_CH02390): isocitrate dehydrogenase (NADP(+)) [K00031; EC 1.1.1.42]
sodC (AMK02_CH01446): superoxide dismutase (Cu-Zn) [K04565; EC 1.15.1.1]
sodB (AMK02_CH01247): superoxide dismutase [K04564; EC 1.15.1.1]
